One subsystem of ec3HP (hongzhonglu/Unified_Yeast_GEMs_Database), a genome-scale metabolic model of Saccharomyces cerevisiae S288C: 3 reactions and 3 genes.
The model file names no subsystems; reactions are grouped by the subsystem or pathway that their identifiers have in BiGG, VMH, KEGG or MetaCyc, so a group may be only a fragment of its pathway.

1. beta-1,4 mannosyltransferase (No1)
   GDP-alpha-D-mannose + N,N'-diacetylchitobiosyldiphosphodolichol + 3.91788e-06 prot_P16661 -> beta-D-mannosyldiacetylchitobiosyldiphosphodolichol + GDP  (cytoplasm)
   Genes: ALG1

2. dolichol kinase (No1)
   CTP + dolichol + 1.38889e-05 prot_P20048 -> CDP + dolichyl phosphate + H+  (cytoplasm)
   Genes: SEC59

3. dolichyl-phosphate D-mannosyltransferase (No1)
   dolichyl phosphate [cytoplasm] + GDP-alpha-D-mannose [cytoplasm] + 3.91788e-06 prot_P14020 [cytoplasm] -> dolichyl D-mannosyl phosphate [endoplasmic reticulum] + GDP [cytoplasm]
   Genes: DPM1

Genes: ALG1, SEC59, DPM1

Subsystem: N-Glycan biosynthesis